Lipopolysaccharide biosynthesis in Brachybacterium paraconglomeratum LC44
Subsystem of AGORA 1.03 Brachybacterium paraconglomeratum LC44, a genome-scale metabolic model of Brachybacterium paraconglomeratum LC44. It holds 29 reactions and 2 genes.

1. 3-Deoxy-D-manno-octulosonate synthase
   D-Arabinose + pyruvate → 3-Deoxy-D-manno-2-octulosonate  (cytosol)
   Genes: unknown gene

2. 3-deoxy-manno-octulosonate cytidylyltransferase, EC 2.7.7.38
   CTP + 3-Deoxy-D-manno-2-octulosonate → CMP-3-deoxy-D-manno-octulosonate + Diphosphate  (cytosol)
   Genes: g.23654.CDS.2564

3. 3-deoxy-D-manno-octulosonic acid transferase
   CMP-3-deoxy-D-manno-octulosonate + KDO-lipid IV(A) ⇌ CMP + H+ + KDO(2)-lipid IV(A)  (cytosol)
   Genes: unknown gene

4. Endotoxin Synthesis (lauroyl transferase), EC 2.3.1.241
   Dodecanoyl-ACP (n-C12:0ACP) + KDO(2)-lipid IV(A) → acyl carrier protein + KDO(2)-lipid IV(A) with laurate  (cytosol)
   Genes: unknown gene

5. Endotoxin Synthesis (myristoyl transferase), EC 2.3.1.243
   KDO(2)-lipid IV(A) with laurate + Myristoyl-ACP (n-C14:0ACP) → acyl carrier protein + KDO(2)-lipid (A)  (cytosol)
   Genes: unknown gene

6. heptosyltransferase I (LPS core synthesis), EC 2.4
   ADP-L-glycero-D-manno-heptose + KDO(2)-lipid (A) → ADP + H+ + heptosyl-kdo2-lipidA  (cytosol)
   Genes: unknown gene

7. heptosyltransferase II (LPS core synthesis), EC 2
   ADP-L-glycero-D-manno-heptose + heptosyl-kdo2-lipidA → ADP + H+ + heptosyl-heptosyl-kdo2-lipidA  (cytosol)
   Genes: unknown gene

8. LPS heptose kinase I (LPS core synthesis)
   ATP + heptosyl-heptosyl-kdo2-lipidA → ADP + H+ + phospho-heptosyl-heptosyl-kdo2-lipidA  (cytosol)
   Genes: unknown gene

9. heptosyltransferase III (LPS core synthesis)
   ADP-L-glycero-D-manno-heptose + phospho-heptosyl-heptosyl-kdo2-lipidA → ADP + H+ + heptosyl-phospho-heptosyl-heptosyl-kdo2-lipidA  (cytosol)
   Genes: unknown gene

10. LPS heptose kinase II (LPS core synthesis)
   ATP + heptosyl-phospho-heptosyl-heptosyl-kdo2-lipidA → ADP + H+ + phospho-heptosyl-phospho-heptosyl-heptosyl-kdo2-lipidA  (cytosol)
   Genes: unknown gene

11. 3-deoxy-D-manno-octulosonic acid transferase III (LPS core biosynthesis)
   CMP-3-deoxy-D-manno-octulosonate + phospho-heptosyl-phospho-heptosyl-heptosyl-kdo2-lipidA → CMP + H+ + kdo-phospho-heptosyl-phospho-heptosyl-heptosyl-kdo2-lipidA  (cytosol)
   Genes: unknown gene

12. rhamnosyltransferase I (LPS core biosynthesis)
   dTDP-L-rhamnose + kdo-phospho-heptosyl-phospho-heptosyl-heptosyl-kdo2-lipidA → dTDP + H+ + inner core oligosaccharide lipid A (E coli)  (cytosol)
   Genes: unknown gene

13. glucosyltransferase I (LPS core synthesis)
   inner core oligosaccharide lipid A (E coli) + UDPglucose → glucosyl-inner core oligosaccharide lipid A + H+ + UDP  (cytosol)
   Genes: unknown gene

14. galactosyltransferase I (LPS core synthesis)
   glucosyl-inner core oligosaccharide lipid A + UDPglucose → galactosyl-glucosyl-inner core oligosaccharide lipid A + H+ + UDP  (cytosol)
   Genes: unknown gene

15. glucosyltransferase II (LPS core synthesis)
   galactosyl-glucosyl-inner core oligosaccharide lipid A + UDPglucose → glucosyl-galactosyl-glucosyl-inner core oligosaccharide lipid A + H+ + UDP  (cytosol)
   Genes: unknown gene

16. glucosyltransferase III (LPS core synthesis)
   glucosyl-galactosyl-glucosyl-inner core oligosaccharide lipid A + UDPglucose → glucosyl-glucosyl-galactosyl-glucosyl-inner core oligosaccharide lipid A + H+ + UDP  (cytosol)
   Genes: unknown gene

17. heptosyltransferase IV (LPS core synthesis), EC 2.4.1.56
   ADP-L-glycero-D-manno-heptose + glucosyl-glucosyl-galactosyl-glucosyl-inner core oligosaccharide lipid A → ADP + core oligosaccharide lipid A + H+  (cytosol)
   Genes: unknown gene

18. 3-deoxy-D-manno-octulosonic acid transferase, EC 2.4.99.12
   CMP-3-deoxy-D-manno-octulosonate + 2,3,23-Tetrakis(beta-hydroxymyristoyl)-D-glucosaminyl-1,6-beta-D-glucosamine 1,4-bisphosphate → CMP + H+ + KDO-lipid IV(A)  (cytosol)
   Genes: unknown gene

19. sedoheptulose 7-phosphate isomerase (reversible)
   Sedoheptulose 7-phosphate ⇌ D-Glycero-D-manno-heptose 7-phosphate  (cytosol)
   Genes: unknown gene

20. D-glycero-D-manno-heptose 7-phosphate kinase
   ATP + D-Glycero-D-manno-heptose 7-phosphate → ADP + D-Glycero-D-manno-heptose 1,7-bisphosphate + H+  (cytosol)
   Genes: unknown gene

21. D-glycero-D-manno-heptose 1,7-bisphosphate phosphatase
   D-Glycero-D-manno-heptose 1,7-bisphosphate + H2O → D-Glycero-D-manno-heptose 1-phosphate + phosphate  (cytosol)
   Genes: unknown gene

22. D-glycero-D-manno-hepose 1-phosphate adenyltransferase, EC 2.7.7.70
   ATP + D-Glycero-D-manno-heptose 1-phosphate + H+ → ADP-D-glycero-D-manno-heptose + Diphosphate  (cytosol)
   Genes: unknown gene

23. ADP-D-glycero-D-manno-heptose epimerase, EC 5.1.3.20
   ADP-D-glycero-D-manno-heptose → ADP-L-glycero-D-manno-heptose  (cytosol)
   Genes: unknown gene

24. dTDP-4-dehydrorhamnose reductase, reversible
   dTDP-4-dehydro-6-deoxy-L-mannose(2-) + H+ + NADPH ⇌ dTDP-L-rhamnose + NADP+  (cytosol)
   Genes: g.23654.CDS.769 or g.23654.CDS.769

25. UDP-3-O-acetylglucosamine deacetylase, EC 3.5.1.108
   H2O + UDP-3-O-(3-hydroxytetradecanoyl)-N-acetylglucosamine → acetate + UDP-3-O-(3-hydroxytetradecanoyl)-D-glucosamine  (cytosol)
   Genes: unknown gene

26. UDP-3-O-(3-hydroxymyristoyl)glucosamine acyltransferase, EC 2.3.1.191
   (R)-3-Hydroxytetradecanoyl-[acyl-carrier protein] + UDP-3-O-(3-hydroxytetradecanoyl)-D-glucosamine → acyl carrier protein + H+ + UDP-2,3-bis(3-hydroxytetradecanoyl)glucosamine  (cytosol)
   Genes: unknown gene

27. Lipid A disaccaride synthase, EC 2.4.1.182
   2,3-Bis(3-hydroxytetradecanoyl)-beta-D-glucosaminyl 1-phosphate + UDP-2,3-bis(3-hydroxytetradecanoyl)glucosamine → H+ + Lipid A Disaccharide + UDP  (cytosol)
   Genes: unknown gene

28. Tetraacyldisaccharide 4kinase, EC 2.7.1.130
   ATP + Lipid A Disaccharide → ADP + H+ + 2,3,23-Tetrakis(beta-hydroxymyristoyl)-D-glucosaminyl-1,6-beta-D-glucosamine 1,4-bisphosphate  (cytosol)
   Genes: unknown gene

29. UDP-sugar hydrolase, EC 3.6.1.54
   H2O + UDP-2,3-bis(3-hydroxytetradecanoyl)glucosamine → 2 H+ + 2,3-Bis(3-hydroxytetradecanoyl)-beta-D-glucosaminyl 1-phosphate + UMP  (cytosol)
   Genes: unknown gene